AGORA2 Ruminiclostridium nov ERR1022440: Arginine and proline metabolism
Organism: Ruminiclostridium nov ERR1022440
12 reactions and 16 genes.

1. 5-deoxyadenosine nuclosidase (5DOAN)
   5-Deoxyadenosine + H2O -> 5-deoxyribose + Adenine  (cytosol)

2. acetylornithine transaminase (ACOTA), EC 2.6.1.11
   N(2)-acetyl-L-ornithine + 2-Oxoglutarate <-> 2-acetamido-5-oxopentanoate + L-glutamate  (cytosol)
   Genes: ERR1022440.contigs.RAST.CDS.348

3. glutamate 5-kinase (GLU5K), EC 2.7.2.11
   ATP + L-glutamate -> ADP + L-Glutamate 5-phosphate  (cytosol)
   Genes: ERR1022440.contigs.RAST.CDS.2115

4. Glutamate-5-semialdehyde dehydrogenase, reversible (G5SDr), EC 1.2.1.41
   L-Glutamate 5-phosphate + H+ + NADPH <-> L-Glutamate 5-semialdehyde + NADP+ + phosphate  (cytosol)
   Genes: ERR1022440.contigs.RAST.CDS.2116

5. ornithine transacetylase (ORNTAC), EC 2.3.1.35
   N(2)-acetyl-L-ornithine + L-glutamate <-> N-acetyl-L-glutamate(2-) + Ornithine  (cytosol)
   Genes: ERR1022440.contigs.RAST.CDS.350

6. acetylglutamate kinase (ACGK), EC 2.7.2.8
   N-acetyl-L-glutamate(2-) + ATP -> N-acetyl-L-gamma-glutamyl phosphate(3-) + ADP  (cytosol)
   Genes: ERR1022440.contigs.RAST.CDS.349

7. Adenosylmethionine Decarboxylase (ADMDC), EC 4.1.1.50
   S-Adenosyl-L-methionine + H+ -> S-Adenosylmethioninamine + CO2  (cytosol)
   Genes: ERR1022440.contigs.RAST.CDS.2842

8. arginine decarboxylase (ARGDC), EC 4.1.1.19
   L-arginine + H+ -> agmatinium(2+) + CO2  (cytosol)
   Genes: ERR1022440.contigs.RAST.CDS.2841

9. Agmantine deiminase (AGMD), EC 3.5.3.12
   agmatinium(2+) + H2O -> N-Carbamoylputrescine + Ammonium  (cytosol)
   Genes: ERR1022440.contigs.RAST.CDS.482

10. L-Erythro-4-Hydroxyglutamate:2-Oxoglutarate Aminotransferase (EHGLAT), EC 2.6.1.1
   2-Oxoglutarate + erythro-4-hydroxy-L-glutamate(1-) -> 4-hydroxy-2-oxoglutarate(2-) + L-glutamate  (cytosol)
   Genes: ERR1022440.contigs.RAST.CDS.629 or ERR1022440.contigs.RAST.CDS.765 or ERR1022440.contigs.RAST.CDS.2743 or ERR1022440.contigs.RAST.CDS.1247 or ERR1022440.contigs.RAST.CDS.2014 or ERR1022440.contigs.RAST.CDS.1055 or ERR1022440.contigs.RAST.CDS.71

11. L-ProlineNADP+ 5-oxidoreductase (P5CRyr), EC 1.5.1.2
   NADP+ + L-proline <-> 1-Pyrroline-5-carboxylate + 2 H+ + NADPH  (cytosol)
   Genes: ERR1022440.contigs.RAST.CDS.1789

12. L-ProlineNAD+ 5-Oxidoreductase (PRO1x), EC 1.5.1.2, 1.5.99.8
   NAD+ + L-proline -> 1-Pyrroline-5-carboxylate + 2 H+ + NADH  (cytosol)
   Genes: ERR1022440.contigs.RAST.CDS.1789

Genes: ERR1022440.contigs.RAST.CDS.349, ERR1022440.contigs.RAST.CDS.348, ERR1022440.contigs.RAST.CDS.2842, ERR1022440.contigs.RAST.CDS.482, ERR1022440.contigs.RAST.CDS.2841, ERR1022440.contigs.RAST.CDS.629, ERR1022440.contigs.RAST.CDS.765, ERR1022440.contigs.RAST.CDS.2743, ERR1022440.contigs.RAST.CDS.1247, ERR1022440.contigs.RAST.CDS.2014, ERR1022440.contigs.RAST.CDS.1055, ERR1022440.contigs.RAST.CDS.71, ERR1022440.contigs.RAST.CDS.2116, ERR1022440.contigs.RAST.CDS.2115, ERR1022440.contigs.RAST.CDS.350, ERR1022440.contigs.RAST.CDS.1789